One subsystem of 877415.0 (lanl/friendlyNets), a genome-scale metabolic model of Erysipelotrichaceae bacterium NK3D112: 3 reactions and 2 genes.
The model file names no subsystems; reactions are grouped by the subsystem or pathway that their identifiers have in BiGG, VMH, KEGG or MetaCyc, so a group may be only a fragment of its pathway.

1. 2,5-Diaminopyrimidine nucleoside triphosphate mutase, EC 3.5.4.16
   2,5-Diaminopyrimidine nucleoside triphosphate ⇌ 2,5-Diamino-6-(5'-triphosphoryl-3',4'-trihydroxy-2'-oxopentyl)- amino-4-oxopyrimidine  (cytosol)
   Genes: MCR4634303.1

2. 7,8-dihydropteroate:L-glutamate ligase (ADP-forming), EC 6.3.2.12, 6.3.2.17
   Dihydropteroate + ATP + L-Glutamate → Dihydrofolate + ADP + Phosphate + H+  (cytosol)
   Genes: MCR4634564.1 and MCR4634564.1

3. Tetrahydrofolate:L-glutamate gamma-ligase (ADP-forming), EC 6.3.2.17
   ATP + L-Glutamate + Tetrahydrofolate → THF-L-glutamate + ADP + Phosphate + H+  (cytosol)
   Genes: MCR4634564.1

Genes: MCR4634303.1, MCR4634564.1

Subsystem: Folate biosynthesis